AGORA2 Bacillus amyloliquefaciens FZB42: Nitrogen metabolism
Organism: Bacillus amyloliquefaciens FZB42
4 reactions and 3 genes.

1. nitric oxide dioxygenase (NODOx), EC 1.14.12.17
   Nicotinamide adenine dinucleotide - reduced + 2 Nitric oxide + 2 O2 => proton + Nicotinamide adenine dinucleotide + 2 Nitrate  (cytosol)
   Genes: 326423.5.2715_87.peg or 326423.5.2851_87.peg

2. nitrate reductase NADH (NTRARx), EC 1.7.1.1
   proton + Nicotinamide adenine dinucleotide - reduced + Nitrate => Water + Nicotinamide adenine dinucleotide + Nitrite  (cytosol)
   Genes: 326423.5.318_34.peg

3. nitrate reductase NADPH (NTRARy), EC 1.7.1.3
   proton + Nicotinamide adenine dinucleotide phosphate - reduced + Nitrate => Water + Nicotinamide adenine dinucleotide phosphate + Nitrite  (cytosol)
   Genes: 326423.5.318_34.peg

4. nitric oxide dioxygenase (NODOy), EC 1.14.12.17
   Nicotinamide adenine dinucleotide phosphate - reduced + 2 Nitric oxide + 2 O2 => proton + Nicotinamide adenine dinucleotide phosphate + 2 Nitrate  (cytosol)
   Genes: 326423.5.2715_87.peg or 326423.5.2851_87.peg

Genes: 326423.5.2715_87.peg, 326423.5.2851_87.peg, 326423.5.318_34.peg